One subsystem of Becker2005 - Genome-scale metabolic network of Staphylococcus aureus (iSB619) (MetExplore/tool-SBML2MetexploreJsonGraph), a genome-scale metabolic model of Staphylococcus aureus subsp. aureus N315: 7 reactions and 6 genes.
The model file names no subsystems; reactions are grouped by the subsystem or pathway that their identifiers have in BiGG, VMH, KEGG or MetaCyc, so a group may be only a fragment of its pathway.

reaction | equation | compartment | EC | gene rule | PMID
glucose 6-phosphate dehydrogenase | D-Glucose 6-phosphate + NADP+ <=> 6-phospho-D-glucono-1,5-lactone + H+ + NADPH | cytosol | 1.1.1.363, 1.1.1.49 | SA1336 | -
phosphogluconate dehydrogenase | 6-Phospho-D-gluconate + NADP+ => CO2 + NADPH + D-Ribulose 5-phosphate | cytosol | 1.1.1.351, 1.1.1.44 | SA1342 | -
ribulose 5-phosphate 3-epimerase | D-Ribulose 5-phosphate <=> D-Xylulose 5-phosphate | cytosol | 5.1.3.1 | SA1065 | -
transketolase | alpha-D-Ribose 5-phosphate + D-Xylulose 5-phosphate <=> Glyceraldehyde 3-phosphate + Sedoheptulose 7-phosphate | cytosol | 2.2.1.1 | SA1177 | -
transaldolase | Glyceraldehyde 3-phosphate + Sedoheptulose 7-phosphate <=> D-Erythrose 4-phosphate + D-Fructose 6-phosphate | cytosol | 2.2.1.2 | SA1599 | -
transketolase | D-Erythrose 4-phosphate + D-Xylulose 5-phosphate <=> D-Fructose 6-phosphate + Glyceraldehyde 3-phosphate | cytosol | 2.2.1.1 | SA1177 | -
ribose-5-phosphate isomerase | alpha-D-Ribose 5-phosphate <=> D-Ribulose 5-phosphate | cytosol | 5.3.1.6 | SA2127 | -

Subsystem: Pentose phosphate pathway